Cardiolipin Biosynthesis CL(20:2(11Z,14Z)/20:5(5Z,8Z,11Z,14Z,17Z)/20:4(5Z,8Z,11Z,14Z)/20:4(5Z,8Z,11Z,14Z)) (SMP0251646)

Organism: Homo sapiens
Category: Metabolite Pathway / Metabolic

Summary:
Cardiolipin (CL) is an important component of the inner mitochondrial membrane where it constitutes about 20% of the total lipid composition. It is essential for the optimal function of numerous enzymes that are involved in mitochondrial energy metabolism (Wikipedia). Cardiolipin biosynthesis occurs mainly in the mitochondria, but there also exists an alternative synthesis route for CDP-diacylglycerol that takes place in the endoplasmic reticulum. This second route may supplement this pathway. All membrane-localized enzymes are coloured dark green in the image. First, dihydroxyacetone phosphate (or glycerone phosphate) from glycolysis is used by the cytosolic enzyme glycerol-3-phosphate dehydrogenase [NAD(+)] to synthesize sn-glycerol 3-phosphate. Second, the mitochondrial outer membrane enzyme glycerol-3-phosphate acyltransferase esterifies an acyl-group to the sn-1 position of sn-glycerol 3-phosphate to form 1-acyl-sn-glycerol 3-phosphate (lysophosphatidic acid or LPA). Third, the enzyme 1-acyl-sn-glycerol-3-phosphate acyltransferase converts LPA into phosphatidic acid (PA or 1,2-diacyl-sn-glycerol 3-phosphate) by esterifying an acyl-group to the sn-2 position of the glycerol backbone. PA is then transferred to the inner mitochondrial membrane to continue cardiolipin synthesis. Fourth, magnesium-dependent phosphatidate cytidylyltransferase catalyzes the conversion of PA into CDP-diacylglycerol. Fifth, CDP-diacylglycerol--glycerol-3-phosphate 3-phosphatidyltransferase synthesizes phosphatidylglycerophosphate (PGP). Sixth, phosphatidylglycerophosphatase and protein-tyrosine phosphatase dephosphorylates PGP to form phosphatidylglycerol (PG). Last, cardiolipin synthase catalyzes the synthesis of cardiolipin by transferring a phosphatidyl group from a second CDP-diacylglycerol to PG. It requires a divalent metal cation cofactor.

Reactions among these elements:
1. Dihydroxyacetone phosphate + NADH => Glycerol 3-phosphate + NAD; catalyst: Glycerol-3-phosphate dehydrogenase [NAD(+)], cytoplasmic (GPD1)
2. Eicosadienoyl-CoA + Glycerol 3-phosphate => Coenzyme A + LysoPA(20:2(11Z,14Z)/0:0); catalyst: Glycerol-3-phosphate acyltransferase (GPAM)
3. LysoPA(20:2(11Z,14Z)/0:0) + Eicosapentaenoyl-CoA => Coenzyme A + PA(20:2(11Z,14Z)/20:5(5Z,8Z,11Z,14Z,17Z)); catalyst: 1-Acyl-sn-glycerol-3-phosphate acyltransferase epsilon

Proteins:
Glycerol-3-phosphate dehydrogenase [NAD(+)], cytoplasmic (GPD1, P21695); 1-Acyl-sn-glycerol-3-phosphate acyltransferase epsilon (AGPAT5, Q9NUQ2); Phosphatidate cytidylyltransferase 2 (CDS2, O95674); CDP-diacylglycerol--glycerol-3-phosphate 3-phosphatidyltransferase, mitochondrial (PGS1, Q32NB8); Phosphatidylglycerophosphatase and protein-tyrosine phosphatase 1 (PTPMT1, Q8WUK0); Cardiolipin synthase (CRLS1, Q9UJA2); Glycerol-3-phosphate acyltransferase

Genes in the diagram:
GPAM

Metabolites:
CDP-DG(20:4(5Z,8Z,11Z,14Z)/20:4(5Z,8Z,11Z,14Z)); Coenzyme A; Cytidine monophosphate; Cytidine triphosphate; Dihydroxyacetone phosphate; Eicosadienoyl-CoA; Eicosapentaenoyl-CoA; Glycerol 3-phosphate; Hydrogen Ion; LysoPA(20:2(11Z,14Z)/0:0); NAD; NADH; PA(20:2(11Z,14Z)/20:5(5Z,8Z,11Z,14Z,17Z)); PG(16:0/16:0); Phosphate; Pyrophosphate; Water

References:
PMID 16678169, PMID 21173190, PMID 22409430, PMID 18238778, PMID 24549054, PMID 7772607, PMID 14702039, PMID 17974005